Nitrotoluene degradation in Ewingella americana
Subsystem of 41202.12 (emmamglass/ProbioticsAndWomensHealth), a genome-scale metabolic model of Ewingella americana. It holds 3 reactions and 4 genes.
The model file names no subsystems; reactions are grouped by the subsystem or pathway that their identifiers have in BiGG, VMH, KEGG or MetaCyc, so a group may be only a fragment of its pathway.
The model names genes by KEGG entries, such as eame:GXP68_08545. These are probably homologs, not this organism's own genes.

- Trinitrotoluene + 2 NADPH + 2 H+ <-> 4-Hydroxylamino-2,6-dinitrotoluene + H2O + 2 NADP in the cytosol. rxn07804 (EC 1.-.-.-), encoded by eame:GXP68_08545 or eame:GXP68_11340 or bmd:BMD_3139 or pmeg:FNZ07_14645.
- 2 NADH + 2 H+ + Trinitrotoluene <-> H2O + 2 NAD + 4-Hydroxylamino-2,6-dinitrotoluene in the cytosol. rxn07807 (EC 1.-.-.-), encoded by eame:GXP68_08545 or eame:GXP68_11340 or bmd:BMD_3139 or pmeg:FNZ07_14645.
- 2 NADH + 2 H+ + Trinitrotoluene <-> 2-Hydroxylamino-4,6-dinitrotoluene + H2O + 2 NAD in the cytosol. rxn07832 (EC 1.-.-.-), encoded by eame:GXP68_08545 or eame:GXP68_11340 or bmd:BMD_3139 or pmeg:FNZ07_14645.